One subsystem of AGORA2 Staphylococcus aureus subsp aureus VH60, a genome-scale metabolic model of Staphylococcus aureus subsp aureus VH60, version 2.01: 14 reactions and 13 genes.

1. 3,4-Dihydroxy-2-butanone-4-phosphate synthase, EC 4.1.99.12
   D-ribulose 5-phosphate(2-) -> 3,4-dihydroxy-2-butanone 4-phosphate + Formate + H+  (cytosol)
   Genes: 1226740.3.2574_6.peg

2. riboflavin synthase, EC 2.5.1.9
   4-(1-D-Ribitylamino)-5-aminouracil + 3,4-dihydroxy-2-butanone 4-phosphate -> 6,7-Dimethyl-8-(1-D-ribityl)lumazine + 2 H2O + phosphate  (cytosol)
   Genes: 1226740.3.2573_8.peg

3. riboflavin synthase, EC 2.5.1.9
   2 6,7-Dimethyl-8-(1-D-ribityl)lumazine -> 4-(1-D-Ribitylamino)-5-aminouracil + Riboflavin  (cytosol)
   Genes: 1226740.3.2575_10.peg

4. Riboflavin Kinase, EC 2.7.1.26
   ATP + Riboflavin -> ADP + FMN + H+  (cytosol)
   Genes: 1226740.3.2399_19_17.peg

5. FMN Adenylyltransferase, EC 2.7.7.2
   ATP + FMN + H+ -> FAD + Diphosphate  (cytosol)
   Genes: 1226740.3.2399_19_17.peg

6. FMN reductase, EC 1.5.1.29
   FMN + H+ + NADH -> Reduced FMN + NAD+  (cytosol)
   Genes: B705_RS0108350

7. diaminohydroxyphosphoribosylaminopryrimidine deaminase (25drapp), EC 3.5.4.26
   2,5-Diamino-6-(ribosylamino)-4-(3H)-pyrimidinone 5-phosphate + H2O + H+ -> 5-Amino-6-(5-phosphoribosylamino)uracil + Ammonium  (cytosol)
   Genes: 1226740.3.2576_2_5.peg

8. 5-amino-6-(5-phosphoribosylamino)uracil reductase, EC 1.1.1.193
   5-Amino-6-(5-phosphoribosylamino)uracil + H+ + NADPH -> 5-Amino-6-(5-phosphoribitylamino)uracil + NADP+  (cytosol)
   Genes: 1226740.3.2576_2_5.peg

9. pyrimidine phosphatase, EC 3.1.3.-
   5-Amino-6-(5-phosphoribitylamino)uracil + H2O -> 4-(1-D-Ribitylamino)-5-aminouracil + phosphate  (cytosol)
   Genes: 1226740.3.832.peg

10. Ferroxidase, EC 1.16.3.1
   4 Fe2+ + 4 H+ + O2 -> 4 Fe3+ + 2 H2O  (cytosol)
   Genes: B705_RS0103530

11. GTP cyclohydrolase II, EC 3.5.4.25
   GTP + 3 H2O -> 2,5-Diamino-6-hydroxy-4-(5-phosphoribosylamino)-pyrimidine + Formate + 2 H+ + Diphosphate  (cytosol)
   Genes: 1226740.3.2574_6.peg

12. diaminohydroxyphosphoribosylaminopyrimidine deaminase, EC 3.5.4.26
   2,5-Diamino-6-hydroxy-4-(5-phosphoribosylamino)-pyrimidine + H2O + H+ -> 5-Amino-6-(5-phosphoribosylamino)uracil + Ammonium  (cytosol)
   Genes: B705_RS0114240 and B705_RS0114240

13. GTP diphosphokinase, EC 2.7.6.5
   ATP + GTP -> AMP + Guanosine 3-diphosphate 5-triphosphate + H+  (cytosol)
   Genes: B705_RS0111170 or (B705_RS0104785 or B705_RS0100040)

14. 5-Nucleotidase (dTMP), EC 3.1.3.35, 3.1.3.5, 3.1.3.89
   H2O + NMN -> phosphate + N-Ribosylnicotinamide  (cytosol)
   Genes: B705_RS0107805

Subsystem: Vitamin B2 metabolism